# Cardiolipin Biosynthesis CL(a-15:0/17:0/i-18:0/19:0) (PW308223)

Organism: Mus musculus
Category: Metabolic
Propagated by homology from PW226259

## Description
Cardiolipin (CL) is an important component of the inner mitochondrial membrane where it constitutes about 20% of the total lipid composition. It is essential for the optimal function of numerous enzymes that are involved in mitochondrial energy metabolism (Wikipedia). Cardiolipin biosynthesis occurs mainly in the mitochondria, but there also exists an alternative synthesis route for CDP-diacylglycerol that takes place in the endoplasmic reticulum. This second route may supplement this pathway. All membrane-localized enzymes are coloured dark green in the image. First, dihydroxyacetone phosphate (or glycerone phosphate) from glycolysis is used by the cytosolic enzyme glycerol-3-phosphate dehydrogenase [NAD(+)] to synthesize sn-glycerol 3-phosphate. Second, the mitochondrial outer membrane enzyme glycerol-3-phosphate acyltransferase esterifies an acyl-group to the sn-1 position of sn-glycerol 3-phosphate to form 1-acyl-sn-glycerol 3-phosphate (lysophosphatidic acid or LPA). Third, the enzyme 1-acyl-sn-glycerol-3-phosphate acyltransferase converts LPA into phosphatidic acid (PA or 1,2-diacyl-sn-glycerol 3-phosphate) by esterifying an acyl-group to the sn-2 position of the glycerol backbone. PA is then transferred to the inner mitochondrial membrane to continue cardiolipin synthesis. Fourth, magnesium-dependent phosphatidate cytidylyltransferase catalyzes the conversion of PA into CDP-diacylglycerol. Fifth, CDP-diacylglycerol--glycerol-3-phosphate 3-phosphatidyltransferase synthesizes phosphatidylglycerophosphate (PGP). Sixth, phosphatidylglycerophosphatase and protein-tyrosine phosphatase dephosphorylates PGP to form phosphatidylglycerol (PG). Last, cardiolipin synthase catalyzes the synthesis of cardiolipin by transferring a phosphatidyl group from a second CDP-diacylglycerol to PG. It requires a divalent metal cation cofactor.